AGORA2 Burkholderiales bacterium YL45: Nucleotide interconversion
Organism: Burkholderiales bacterium YL45
44 reactions and 21 genes.

reaction | equation | compartment | EC | gene rule | PMID
Adenylate Kinase | AMP + ATP <-> 2 ADP | cytosol | 2.7.4.3 | A4V04_RS00760 | -
Adenylate Cyclase | ATP -> 3,5-cyclic AMP(1-) + Diphosphate | cytosol | 4.6.1.1 | A4V04_RS10275 or A4V04_RS10275 | -
ADPribose Diphosphatase | ADPribose + Water -> AMP + 2 proton + alpha-D-Ribose 5-phosphate | cytosol | 3.6.1.13 | A4V04_RS05155 | -
Ap4A hydrolase | P(1),P(4)-bis(5-adenosyl) tetraphosphate(4-) + Water -> 2 ADP + 2 proton | cytosol | 3.6.1.41 | A4V04_RS08700 | -
3, 5-Bisphosphate Nucleotidase | Water + adenosine 3,5-bismonophosphate(4-) -> AMP + hydrogenphosphate | cytosol | 3.1.3.7, 3.1.3.97 | - | -
Cytidylate Kinase (CMP) | ATP + CMP <-> ADP + CDP | cytosol | 2.7.4.14, 2.7.4.25 | A4V04_RS01505 | -
Nucleoside-Diphosphate Kinase (ATP:CDP) | ATP + CDP <-> ADP + CTP | cytosol | 2.7.4.6 | A4V04_RS00250 | -
ribonucleoside-triphosphate reductase (CTP) | CTP + Reduced thioredoxin -> dCTP + Water + Oxidized thioredoxin | cytosol | 1.17.4.2 | A4V04_RS03320 | -
Nucleoside-Diphosphate Kinase (ATP:dCDP) | ATP + dCDP <-> ADP + dCTP | cytosol | 2.7.4.6 | A4V04_RS00250 | -
Ribonucleoside-Diphosphate Reductase (CDP) | CDP + Reduced thioredoxin -> dCDP + Water + Oxidized thioredoxin | cytosol | 1.17.4.1 | A4V04_RS04080 or A4V04_RS04075 | -
Cytidylate Kinase (dCMP) | ATP + dCMP <-> ADP + dCDP | cytosol | 2.7.4.13, 2.7.4.14, 2.7.4.25 | A4V04_RS01505 | -
Deoxyadenosine Deaminase | 2-deoxyadenosine + Water + proton -> Deoxyinosine + Ammonium | cytosol | 3.5.4.4 | A4V04_RS12200 | -
Deoxyguanylate Kinase (dGMP:ATP) | ATP + dGMP <-> ADP + dGDP | cytosol | 2.7.4.12, 2.7.4.13, 2.7.4.8 | A4V04_RS06965 | -
Nucleoside-Diphosphate Kinase (ATP:dGDP) | ATP + dGDP <-> ADP + dGTP | cytosol | 2.7.4.6 | A4V04_RS00250 | -
Nucleoside triphosphate tripolyhydrolase | dGTP + Water -> Deoxyguanosine + triphosphate(5-) | cytosol | 3.1.5.1 | A4V04_RS12765 | -
adenylate kinase (Inorganic triphosphate) | AMP + triphosphate(5-) <-> ADP + Diphosphate | cytosol | 2.7.4.3 | A4V04_RS00760 | -
Deoxyuridine Phosphorylase | Deoxyuridine + hydrogenphosphate <-> 2-Deoxy-D-ribose 1-phosphate + uracil | cytosol | 2.4.2.1, 2.4.2.2, 2.4.2.3, 2.4.2.4 | A4V04_RS10255 | -
Nucleoside-Diphosphate Kinase (ATP:GDP) | ATP + GDP <-> ADP + GTP | cytosol | 2.7.4.6 | A4V04_RS00250 | -
Nucleoside-Diphosphate Kinase (ATP:UDP) | ATP + UDP <-> ADP + UTP | cytosol | 2.7.4.6 | A4V04_RS00250 | -
CTP Synthase (NH3) | ATP + Ammonium + UTP -> ADP + CTP + 2 proton + hydrogenphosphate | cytosol | 6.3.4.2 | A4V04_RS03190 | -
ribonucleoside-triphosphate reductase (UTP) | Reduced thioredoxin + UTP -> dUTP + Water + Oxidized thioredoxin | cytosol | 1.17.4.2 | A4V04_RS03320 | -
Nucleoside-Diphosphate Kinase (ATP:dUDP) | ATP + dUDP <-> ADP + dUTP | cytosol | 2.7.4.6 | A4V04_RS00250 | -
guanosine-3,5-bis(diphosphate) 3-diphosphatase | Water + Guanosine 3,5-bis(diphosphate) -> GDP + Diphosphate | cytosol | 3.1.7.2 | A4V04_RS06975 | -
Purine-Nucleoside Phosphorylase (Adenosine) | Adenosine + hydrogenphosphate <-> Adenine + alpha-D-Ribose 1-phosphate | cytosol | 2.4.2.1 | A4V04_RS10255 | -
Purine-Nucleoside Phosphorylase (Xanthosine) | hydrogenphosphate + xanthosine <-> alpha-D-Ribose 1-phosphate + Xanthine | cytosol | 2.4.2.-, 2.4.2.1 | A4V04_RS10255 | -
Ribonucleoside-Diphosphate Reductase (ADP) | ADP + Reduced thioredoxin -> dADP + Water + Oxidized thioredoxin | cytosol | 1.17.4.1 | A4V04_RS04080 or A4V04_RS04075 | -
guanylate kinase (GMPdATP) | dATP + GMP <-> dADP + GDP | cytosol | 2.7.4.8 | A4V04_RS06965 | -
Nucleoside-Diphosphate Kinase (ATP:dADP) | ATP + dADP <-> ADP + dATP | cytosol | 2.7.4.6 | A4V04_RS00250 | -
ATP:AMP Phosphotransferase Ec:2.7.4.11 | ATP + dAMP(2-) <-> ADP + dADP | cytosol | 2.7.4.11 | A4V04_RS00760 | -
Ribonucleoside-Diphosphate Reductase (GDP) | GDP + Reduced thioredoxin -> dGDP + Water + Oxidized thioredoxin | cytosol | 1.17.4.1 | A4V04_RS04080 or A4V04_RS04075 | -
Ribonucleoside-Diphosphate Reductase (UDP) | Reduced thioredoxin + UDP -> dUDP + Water + Oxidized thioredoxin | cytosol | 1.17.4.1 | A4V04_RS04080 or A4V04_RS04075 | -
ribonucleoside-triphosphate reductase (ATP) | ATP + Reduced thioredoxin -> dATP + Water + Oxidized thioredoxin | cytosol | 1.17.4.2 | A4V04_RS03320 | -
ribonucleoside-triphosphate reductase (GTP) | GTP + Reduced thioredoxin -> dGTP + Water + Oxidized thioredoxin | cytosol | 1.17.4.2 | A4V04_RS03320 | -
Thymidylate Synthase | dUMP + 5,10-Methylenetetrahydrofolate -> 7,8-Dihydrofolate + dTMP | cytosol | 2.1.1.45 | A4V04_RS04800 | -
DTMP Kinase | ATP + dTMP -> ADP + dTDP | cytosol | 2.7.4.12, 2.7.4.13, 2.7.4.9 | A4V04_RS05175 | -
Nucleoside-Diphosphate Kinase (ATP:dTDP) | ATP + dTDP <-> ADP + dTTP | cytosol | 2.7.4.6 | A4V04_RS00250 | -
UMP Kinase | ATP + UMP <-> ADP + UDP | cytosol | 2.7.4.14, 2.7.4.22, 2.7.4.4 | - | -
Adenylosuccinate Synthase | L-aspartate + GTP + IMP -> N6-(1,2-Dicarboxyethyl)-AMP + GDP + 2 proton + hydrogenphosphate | cytosol | 6.3.4.4 | A4V04_RS00320 | -
ITPcytidine 5-phosphotransferase | Cytidine + ITP(3-) -> CMP + proton + IDP(3-) | cytosol | 2.7.4.14 | A4V04_RS01505 | -
Nucleoside-Diphosphate Kinase (ATP:IDP) | ATP + IDP(3-) <-> ADP + ITP(3-) | cytosol | 2.7.4.6 | A4V04_RS00250 | -
Guanylate Kinase (GMP:ATP) | ATP + GMP <-> ADP + GDP | cytosol | 2.7.4.8 | A4V04_RS06965 | -
GMP Reductase | GMP + 2 proton + Nicotinamide adenine dinucleotide phosphate - reduced -> IMP + Nicotinamide adenine dinucleotide phosphate + Ammonium | cytosol | 1.7.1.7 | A4V04_RS11500 | -
IMP Dehydrogenase | Water + IMP + Nicotinamide adenine dinucleotide -> proton + Nicotinamide adenine dinucleotide - reduced + Xanthosine 5-phosphate | cytosol | 1.1.1.205 | A4V04_RS05785 | -
GMP Synthase | ATP + L-glutamine + Water + Xanthosine 5-phosphate -> AMP + L-glutamate + GMP + 2 proton + Diphosphate | cytosol | 6.3.5.2 | A4V04_RS05780 | -

Genes: A4V04_RS00760, A4V04_RS10275, A4V04_RS05155, A4V04_RS00320, A4V04_RS08700, A4V04_RS03190, A4V04_RS01505, A4V04_RS12200, A4V04_RS06965, A4V04_RS05175, A4V04_RS10255, A4V04_RS11500, A4V04_RS05780, A4V04_RS05785, A4V04_RS00250, A4V04_RS12765, A4V04_RS06975, A4V04_RS04080, A4V04_RS04075, A4V04_RS03320, A4V04_RS04800